One subsystem of GCF_020709455.1 (pascalaldo/bigg_models_data), a genome-scale metabolic model of an organism or community that the file does not name: 3 reactions and 2 genes.
The model file names no subsystems; reactions are grouped by the subsystem or pathway that their identifiers have in BiGG, VMH, KEGG or MetaCyc, so a group may be only a fragment of its pathway.

1. L-aspartate oxidase, EC 1.4.1.21
   L-Aspartate + NAD+ -> 2 H+ + Iminoaspartate + NADH  (cytosol)
   Genes: CLOINNGCF_020709455_15030

2. L-aspartate oxidase, EC 1.4.1.21
   L-Aspartate + NADP+ -> 2 H+ + Iminoaspartate + NADPH  (cytosol)
   Genes: CLOINNGCF_020709455_15030

3. NAPRTase (rev), EC 2.4.2.11
   H+ + Nicotinate + 5-Phospho-alpha-D-ribose 1-diphosphate <-> Nicotinate D-ribonucleotide + Diphosphate  (cytosol)
   Genes: CLOINNGCF_020709455_08105

Subsystem: Nicotinate and nicotinamide metabolism